Cardiolipin Biosynthesis CL(22:5(4Z,7Z,10Z,13Z,16Z)/16:0/16:0/22:6(4Z,7Z,10Z,13Z,16Z,19Z)) (SMP0233853)

Organism: Homo sapiens
Category: Metabolite Pathway / Metabolic

Description:
Cardiolipin (CL) is an important component of the inner mitochondrial membrane where it constitutes about 20% of the total lipid composition. It is essential for the optimal function of numerous enzymes that are involved in mitochondrial energy metabolism (Wikipedia). Cardiolipin biosynthesis occurs mainly in the mitochondria, but there also exists an alternative synthesis route for CDP-diacylglycerol that takes place in the endoplasmic reticulum. This second route may supplement this pathway. All membrane-localized enzymes are coloured dark green in the image. First, dihydroxyacetone phosphate (or glycerone phosphate) from glycolysis is used by the cytosolic enzyme glycerol-3-phosphate dehydrogenase [NAD(+)] to synthesize sn-glycerol 3-phosphate. Second, the mitochondrial outer membrane enzyme glycerol-3-phosphate acyltransferase esterifies an acyl-group to the sn-1 position of sn-glycerol 3-phosphate to form 1-acyl-sn-glycerol 3-phosphate (lysophosphatidic acid or LPA). Third, the enzyme 1-acyl-sn-glycerol-3-phosphate acyltransferase converts LPA into phosphatidic acid (PA or 1,2-diacyl-sn-glycerol 3-phosphate) by esterifying an acyl-group to the sn-2 position of the glycerol backbone. PA is then transferred to the inner mitochondrial membrane to continue cardiolipin synthesis. Fourth, magnesium-dependent phosphatidate cytidylyltransferase catalyzes the conversion of PA into CDP-diacylglycerol. Fifth, CDP-diacylglycerol--glycerol-3-phosphate 3-phosphatidyltransferase synthesizes phosphatidylglycerophosphate (PGP). Sixth, phosphatidylglycerophosphatase and protein-tyrosine phosphatase dephosphorylates PGP to form phosphatidylglycerol (PG). Last, cardiolipin synthase catalyzes the synthesis of cardiolipin by transferring a phosphatidyl group from a second CDP-diacylglycerol to PG. It requires a divalent metal cation cofactor.

Reactions among these elements:
1. Cytidine triphosphate + PA(22:5(4Z,7Z,10Z,13Z,16Z)/16:0) => Pyrophosphate + CDP-DG(22:5(4Z,7Z,10Z,13Z,16Z)/16:0); catalyst: Phosphatidate cytidylyltransferase 2 (CDS2)
2. Dihydroxyacetone phosphate + NADH => Glycerol 3-phosphate + NAD; catalyst: Glycerol-3-phosphate dehydrogenase [NAD(+)], cytoplasmic (GPD1)
3. CDP-DG(22:5(4Z,7Z,10Z,13Z,16Z)/16:0) + Glycerol 3-phosphate => PGP(22:5(4Z,7Z,10Z,13Z,16Z)/16:0) + Cytidine monophosphate; catalyst: CDP-diacylglycerol--glycerol-3-phosphate 3-phosphatidyltransferase, mitochondrial (PGS1)
4. Osbondoyl-CoA + Glycerol 3-phosphate => Coenzyme A + LysoPA(22:5(4Z,7Z,10Z,13Z,16Z)/0:0); catalyst: Glycerol-3-phosphate acyltransferase (GPAM)

Proteins:
Glycerol-3-phosphate dehydrogenase [NAD(+)], cytoplasmic (GPD1, P21695); 1-Acyl-sn-glycerol-3-phosphate acyltransferase epsilon (AGPAT5, Q9NUQ2); Phosphatidate cytidylyltransferase 2 (CDS2, O95674); CDP-diacylglycerol--glycerol-3-phosphate 3-phosphatidyltransferase, mitochondrial (PGS1, Q32NB8); Phosphatidylglycerophosphatase and protein-tyrosine phosphatase 1 (PTPMT1, Q8WUK0); Cardiolipin synthase (CRLS1, Q9UJA2); Glycerol-3-phosphate acyltransferase

Genes in the diagram:
GPAM

Metabolites:
CDP-DG(16:0/22:6(4Z,7Z,10Z,13Z,16Z,19Z)); CDP-DG(22:5(4Z,7Z,10Z,13Z,16Z)/16:0); Coenzyme A; Cytidine monophosphate; Cytidine triphosphate; Dihydroxyacetone phosphate; Glycerol 3-phosphate; Hydrogen Ion; LysoPA(22:5(4Z,7Z,10Z,13Z,16Z)/0:0); NAD; NADH; Osbondoyl-CoA; PA(22:5(4Z,7Z,10Z,13Z,16Z)/16:0); PG(16:0/16:0); PGP(22:5(4Z,7Z,10Z,13Z,16Z)/16:0); Phosphate; Pyrophosphate; Water

References:
PMID 16678169, PMID 21173190, PMID 22409430, PMID 16460752, PMID 24549054, PMID 7772607, PMID 14702039, PMID 17974005